A KEGG organism pathway
Organism: Corynebacterium pseudotuberculosis CS_10 (Prokaryotes > Bacteria > Actinomycetota > Corynebacterium)
Derived from the reference map by orthology, which does not show that the pathway is active here.

[Reactions]
Dolichyl phosphate D-mannose + [Protein]-L-serine => (Man)1 (Ser/Thr)1. Dolichyl phosphate D-mannose + [Protein]-L-serine <=> Dolichyl phosphate + G13027 (R07620, EC 2.4.1.109). Catalysed by dolichyl-phosphate-mannose-protein mannosyltransferase: CPTB_00307.

Name of this pathway: Mannose type O-glycan biosynthesis - Corynebacterium pseudotuberculosis CS_10
KEGG pathway cpsu00515
Class: Metabolism > Glycan biosynthesis and metabolism
